272633.4 (emmamglass/ProbioticsAndWomensHealth): genome-scale metabolic model of Malacoplasma penetrans HF-2
File 272633.4.sbml in the GitHub repository emmamglass/ProbioticsAndWomensHealth.

The model has 590 reactions, 705 metabolites and 252 genes. Metabolites by compartment: cytosol 658, extracellular 47.
The model file names no subsystems; reactions are grouped by the subsystem or pathway that their identifiers have in BiGG, VMH, KEGG or MetaCyc, so a group may be only a fragment of its pathway.

Subsystems (reactions, genes):
- Reactions with no subsystem: 72, 30
- Purine metabolism: 52, 32
- Exchange and demand reactions: 48, 0
- Transport: 43, 0
- Pyrimidine metabolism: 34, 29
- Glycolysis / Gluconeogenesis: 25, 29
- Galactose metabolism: 16, 4
- Cysteine and methionine metabolism: 10, 10
- One carbon pool by folate: 10, 5
- Pentose phosphate pathway: 9, 9
- Drug metabolism - other enzymes: 9, 7
- Nicotinate and nicotinamide metabolism: 9, 8
- Arginine and proline metabolism: 9, 9
- Fructose and mannose metabolism: 8, 9
- Glycerophospholipid metabolism: 8, 6
- Carotenoid biosynthesis: 8, 1
- Terpenoid backbone biosynthesis: 7, 6
- Fatty acid biosynthesis: 7, 1
- Pantothenate and CoA biosynthesis: 7, 4
- Fatty acid elongation: 7, 1
- Glycerolipid metabolism: 7, 7
- Glycine, serine and threonine metabolism: 6, 5
- Valine, leucine and isoleucine degradation: 6, 4
- Glutathione metabolism: 6, 3
- Porphyrin and chlorophyll metabolism: 6, 6
- Pentose and glucuronate interconversions: 5, 6
- Alanine, aspartate and glutamate metabolism: 5, 4
- Phenylalanine metabolism: 5, 6
- Tryptophan metabolism: 5, 5
- Folate biosynthesis: 5, 2
- Chlorocyclohexane and chlorobenzene degradation: 5, 1
- Methane metabolism: 4, 4
- Riboflavin metabolism: 4, 8
- Amino sugar and nucleotide sugar metabolism: 4, 6
- Pyruvate metabolism: 4, 4
- Thiamine metabolism: 4, 5
- Vitamin B6 metabolism: 4, 3
- Sulfur metabolism: 4, 1
- Fatty Acid Degradation: 4, 5
- Lysine biosynthesis: 4, 1
- Selenocompound metabolism: 3, 7
- Starch and sucrose metabolism: 3, 3
- Butanoate metabolism: 3, 2
- Propanoate metabolism: 3, 3
- Taurine and hypotaurine metabolism: 3, 3
- Phenylalanine, tyrosine and tryptophan biosynthesis: 3, 3
- Chloroalkane and chloroalkene degradation: 3, 4
- Nitrogen metabolism: 3, 3
- Drug metabolism - cytochrome P450: 3, 2
- Ascorbate and aldarate metabolism: 2, 11
- Glyoxylate and dicarboxylate metabolism: 2, 1
- Sphingolipid metabolism: 2, 2
- Lipopolysaccharide biosynthesis: 2, 2
- Carbon fixation in photosynthetic organisms: 2, 3
- Aminoacyl-tRNA biosynthesis: 2, 4
- Butirosin and neomycin biosynthesis: 2, 2
- beta-Alanine metabolism: 2, 3
- Ubiquinone and other terpenoid-quinone biosynthesis: 2, 3
- Biotin metabolism: 2, 1
- Lipoic acid metabolism: 2, 1
- Arachidonic acid metabolism: 2, 1
- Naphthalene degradation: 2, 2
- Tyrosine metabolism: 2, 2
- Fluorobenzoate degradation: 2, 1
- Toluene degradation: 2, 1
- glycerol degradation V: 1, 4
- pyruvate fermentation to acetate and lactate I: 1, 4
- superpathway of cytosolic glycolysis (plants), pyruvate dehydrogenase and TCA cycle: 1, 1
- Phenylpropanoid biosynthesis: 1, 1
- lactose degradation II: 1, 1
- Biosynthesis of unsaturated fatty acids: 1, 1
- Styrene degradation: 1, 2
- Aminobenzoate degradation: 1, 2
- molybdenum cofactor biosynthesis: 1, 1
- Biosynthesis of ansamycins: 1, 2
- Streptomycin biosynthesis: 1, 2
- unsaturated, even numbered fatty acid beta-oxidation: 1, 1
- Cyanoamino acid metabolism: 1, 1
- Histidine metabolism: 1, 2
- Limonene and pinene degradation: 1, 2
- Benzoate degradation: 1, 2
- Caprolactam degradation: 1, 2
- Metabolism of xenobiotics by cytochrome P450: 1, 2
- Retinol metabolism: 1, 2
- Biosynthesis of type II polyketide backbone: 1, 1
- Peptidoglycan biosynthesis: 1, 1
- assimilatory sulfate reduction II: 1, 0
- nitrite-dependent anaerobic methane oxidation: 1, 0
- L-methionine biosynthesis IV (archaea): 1, 0
- iron reduction and absorption: 1, 0
- L-lysine degradation IX: 1, 0
- 4-aminophenol degradation: 1, 0
- L-lysine degradation XI (mammalian): 1, 0
- hydrogen production I: 1, 0
- L-valine degradation I: 1, 0
- pyruvate fermentation to butanoate: 1, 0
- pyrimidine deoxyribonucleotides de novo biosynthesis II: 1, 0
- formaldehyde assimilation I (serine pathway): 1, 0
- nitrogen fixation II (flavodoxin): 1, 0
- Bisphenol degradation: 1, 0
- nitrate reduction V (assimilatory): 1, 0

Biomass reaction Biomass Reaction: 0.4 Protein biosynthesis + 0.15 RNA transcription + 0.05 DNA replication + 0.05 Lipid + 0.2 Cofactor Pool + 20 H2O + 20 ATP => Biomass + 20 ADP + 20 Phosphate